One subsystem of AGORA2 Escherichia coli FRIK1999, a genome-scale metabolic model of Escherichia coli FRIK1999, version 2.01: 1140 reactions (part 6 of 6).

- H+ [periplasm] + SCH 57871 Glucuronide [periplasm] → H+ [cytosol] + SCH 57871 Glucuronide [cytosol]. Glucuronate transport in via proton symport SCH 57871 Glucuronide, periplasmatic, no gene assigned.
- SCH 57871 [cytosol] → SCH 57871 [periplasm]. beta-glucuronidase reaction product export SCH 57871, periplasmatic, no gene assigned.
- SCH 57871 [extracellular space] ⇌ SCH 57871 [periplasm]. SCH 57871 diffusion extracellular to periplasm, no gene assigned.
- selenite [extracellular space] ⇌ selenite [periplasm]. selenite diffusion extracellular to periplasm, no gene assigned.
- selenate [extracellular space] ⇌ selenate [periplasm]. selenate diffusion extracellular to periplasm, no gene assigned.
- D-serine [extracellular space] ⇌ D-serine [periplasm]. D-serine diffusion extracellular to periplasm, no gene assigned.
- H+ [periplasm] + D-serine [periplasm] ⇌ H+ [cytosol] + D-serine [cytosol]. d_Serine transport via proton symport, periplasmatic, no gene assigned.
- L-serine [extracellular space] ⇌ L-serine [periplasm]. L-serine diffusion extracellular to periplasm, no gene assigned.
- H+ [periplasm] + L-serine [periplasm] → H+ [cytosol] + L-serine [cytosol]. Major Facilitator (Mfs) Tcdb:2.A.18.8.1, periplasmatic, no gene assigned.
- L-serine [periplasm] ⇌ L-serine [cytosol]. Major Facilitator (Mfs) Tcdb:2.A.1.44.1, periplasmatic, no gene assigned.
- Nw 1689 Acyl Glucuronide [extracellular space] ⇌ Nw 1689 Acyl Glucuronide [periplasm]. Nw 1689 Acyl Glucuronide diffusion extracellular to periplasm, no gene assigned.
- H+ [periplasm] + Nw 1689 Acyl Glucuronide [periplasm] → H+ [cytosol] + Nw 1689 Acyl Glucuronide [cytosol]. Glucuronate transport in via proton symport Nw 1689 Acyl Glucuronide, periplasmatic, no gene assigned.
- Nw 1689 (N-Dealkylated Safinamide) [cytosol] → Nw 1689 (N-Dealkylated Safinamide) [periplasm]. beta-glucuronidase reaction product export Nw 1689 (N-Dealkylated Safinamide), periplasmatic, no gene assigned.
- Nw 1689 (N-Dealkylated Safinamide) [extracellular space] ⇌ Nw 1689 (N-Dealkylated Safinamide) [periplasm]. Nw 1689 (N-Dealkylated Safinamide) diffusion extracellular to periplasm, no gene assigned.
- Sulfathiazole Glucuronide [extracellular space] ⇌ Sulfathiazole Glucuronide [periplasm]. Sulfathiazole Glucuronide diffusion extracellular to periplasm, no gene assigned.
- H+ [periplasm] + Sulfathiazole Glucuronide [periplasm] → H+ [cytosol] + Sulfathiazole Glucuronide [cytosol]. Glucuronate transport in via proton symport Sulfathiazole Glucuronide, periplasmatic, no gene assigned.
- Sulfathiazole [cytosol] → Sulfathiazole [periplasm]. beta-glucuronidase reaction product export Sulfathiazole, periplasmatic, no gene assigned.
- Sulfathiazole [extracellular space] ⇌ Sulfathiazole [periplasm]. Sulfathiazole diffusion extracellular to periplasm, no gene assigned.
- Siroheme [extracellular space] ⇌ Siroheme [periplasm]. Siroheme diffusion extracellular to periplasm, no gene assigned.
- ATP [cytosol] + H2O [cytosol] + Siroheme [periplasm] → ADP [cytosol] + H+ [cytosol] + phosphate [cytosol] + Siroheme [cytosol]. Siroheme transport via ABC system, periplasmatic, no gene assigned.
- simvastatin-acyl-glucuronide [extracellular space] ⇌ simvastatin-acyl-glucuronide [periplasm]. simvastatin-acyl-glucuronide diffusion extracellular to periplasm, no gene assigned.
- H+ [periplasm] + simvastatin-acyl-glucuronide [periplasm] → H+ [cytosol] + simvastatin-acyl-glucuronide [cytosol]. Glucuronate transport in via proton symport simvastatin-acyl-glucuronide, periplasmatic, no gene assigned.
- 2-Sulfamoylacetylphenol Glucuronide [extracellular space] ⇌ 2-Sulfamoylacetylphenol Glucuronide [periplasm]. 2-Sulfamoylacetylphenol Glucuronide diffusion extracellular to periplasm, no gene assigned.
- H+ [periplasm] + 2-Sulfamoylacetylphenol Glucuronide [periplasm] → H+ [cytosol] + 2-Sulfamoylacetylphenol Glucuronide [cytosol]. Glucuronate transport in via proton symport 2-Sulfamoylacetylphenol Glucuronide, periplasmatic, no gene assigned.
- 2-Sulfamoylacetylphenol [cytosol] → 2-Sulfamoylacetylphenol [periplasm]. beta-glucuronidase reaction product export 2-Sulfamoylacetylphenol, periplasmatic, no gene assigned.
- 2-Sulfamoylacetylphenol [extracellular space] ⇌ 2-Sulfamoylacetylphenol [periplasm]. 2-Sulfamoylacetylphenol diffusion extracellular to periplasm, no gene assigned.
- simvastatin dihydroxy acid form [cytosol] → simvastatin dihydroxy acid form [periplasm]. beta-glucuronidase reaction product export simvastatin dihydroxy acid form, periplasmatic, no gene assigned.
- simvastatin dihydroxy acid form [extracellular space] ⇌ simvastatin dihydroxy acid form [periplasm]. simvastatin dihydroxy acid form diffusion extracellular to periplasm, no gene assigned.
- SN38 glucuronide [extracellular space] ⇌ SN38 glucuronide [periplasm]. SN38 glucuronide diffusion extracellular to periplasm, no gene assigned.
- H+ [periplasm] + SN38 glucuronide [periplasm] → H+ [cytosol] + SN38 glucuronide [cytosol]. Glucuronate transport in via proton symport SN38 glucuronide, periplasmatic, no gene assigned.
- SN-38 [cytosol] → SN-38 [periplasm]. beta-glucuronidase reaction product export SN-38 (active metabolite of irinotecan), periplasmatic, no gene assigned.
- SN-38 [extracellular space] ⇌ SN-38 [periplasm]. SN-38 diffusion extracellular to periplasm, no gene assigned.
- sulfate [extracellular space] ⇌ sulfate [periplasm]. sulfate diffusion extracellular to periplasm, no gene assigned.
- H+ [periplasm] + sulfate [periplasm] ⇌ H+ [cytosol] + sulfate [cytosol]. sulfate transport in via proton symport, periplasmatic, no gene assigned.
- ATP [cytosol] + H2O [cytosol] + sulfate [periplasm] → ADP [cytosol] + H+ [cytosol] + phosphate [cytosol] + sulfate [cytosol]. sulfate transport via ABC system, periplasmatic (EC 3.6.3.25), no gene assigned.
- Spermidine [extracellular space] ⇌ Spermidine [periplasm]. Spermidine diffusion extracellular to periplasm, no gene assigned.
- ATP [cytosol] + H2O [cytosol] + Spermidine [periplasm] → ADP [cytosol] + H+ [cytosol] + phosphate [cytosol] + Spermidine [cytosol]. spermidine transport via ABC system, periplasmatic (EC 3.6.3.31), no gene assigned.
- Sulfinpyrazone Glucuronide [extracellular space] ⇌ Sulfinpyrazone Glucuronide [periplasm]. Sulfinpyrazone Glucuronide diffusion extracellular to periplasm, no gene assigned.
- H+ [periplasm] + Sulfinpyrazone Glucuronide [periplasm] → H+ [cytosol] + Sulfinpyrazone Glucuronide [cytosol]. Glucuronate transport in via proton symport Sulfinpyrazone Glucuronide, periplasmatic, no gene assigned.
- Sulfinpyrazone Sulfone Glucuronide [extracellular space] ⇌ Sulfinpyrazone Sulfone Glucuronide [periplasm]. Sulfinpyrazone Sulfone Glucuronide diffusion extracellular to periplasm, no gene assigned.
- H+ [periplasm] + Sulfinpyrazone Sulfone Glucuronide [periplasm] → H+ [cytosol] + Sulfinpyrazone Sulfone Glucuronide [cytosol]. Glucuronate transport in via proton symport Sulfinpyrazone Sulfone Glucuronide, periplasmatic, no gene assigned.
- Sulfinpyrazone Sulfone [cytosol] → Sulfinpyrazone Sulfone [periplasm]. beta-glucuronidase reaction product export Sulfinpyrazone Sulfone, periplasmatic, no gene assigned.
- Sulfinpyrazone Sulfone [extracellular space] ⇌ Sulfinpyrazone Sulfone [periplasm]. Sulfinpyrazone Sulfone diffusion extracellular to periplasm, no gene assigned.
- Sulfinpyrazone [cytosol] → Sulfinpyrazone [periplasm]. beta-glucuronidase reaction product export Sulfinpyrazone, periplasmatic, no gene assigned.
- Sulfinpyrazone [extracellular space] ⇌ Sulfinpyrazone [periplasm]. Sulfinpyrazone diffusion extracellular to periplasm, no gene assigned.
- Sitagliptin M3 (Ether Glucuronide Conjugate Of A Hydroxylated Derivative) [extracellular space] ⇌ Sitagliptin M3 (Ether Glucuronide Conjugate Of A Hydroxylated Derivative) [periplasm]. Sitagliptin M3 (Ether Glucuronide Conjugate Of A Hydroxylated Derivative) diffusion extracellular to periplasm, no gene assigned.
- H+ [periplasm] + Sitagliptin M3 (Ether Glucuronide Conjugate Of A Hydroxylated Derivative) [periplasm] → H+ [cytosol] + Sitagliptin M3 (Ether Glucuronide Conjugate Of A Hydroxylated Derivative) [cytosol]. Glucuronate transport in via proton symport Sitagliptin M3 (Ether Glucuronide Conjugate Of A Hydroxylated Derivative), periplasm... <Preview truncated at 128 characters>, no gene assigned.
- Sitagliptin M4 (N-Carbomyl Glucuronide Conjugate) [extracellular space] ⇌ Sitagliptin M4 (N-Carbomyl Glucuronide Conjugate) [periplasm]. Sitagliptin M4 (N-Carbomyl Glucuronide Conjugate) diffusion extracellular to periplasm, no gene assigned.
- H+ [periplasm] + Sitagliptin M4 (N-Carbomyl Glucuronide Conjugate) [periplasm] → H+ [cytosol] + Sitagliptin M4 (N-Carbomyl Glucuronide Conjugate) [cytosol]. Glucuronate transport in via proton symport Sitagliptin M4 (N-Carbomyl Glucuronide Conjugate), periplasmatic, no gene assigned.
- Sitagliptin [cytosol] → Sitagliptin [periplasm]. beta-glucuronidase reaction product export Sitagliptin, periplasmatic, no gene assigned.
- Sitagliptin [extracellular space] ⇌ Sitagliptin [periplasm]. Sitagliptin diffusion extracellular to periplasm, no gene assigned.
- Sucrose [extracellular space] ⇌ Sucrose [periplasm]. Sucrose diffusion extracellular to periplasm, no gene assigned.
- Phosphoenolpyruvate [cytosol] + Sucrose [periplasm] → Pyruvate [cytosol] + Sucrose 6-phosphate [cytosol]. sucrose transport via PEP:Pyr PTS, periplasmatic, no gene assigned.
- sulfoacetate [extracellular space] ⇌ sulfoacetate [periplasm]. sulfoacetate diffusion extracellular to periplasm, no gene assigned.
- ATP [cytosol] + H2O [cytosol] + sulfoacetate [periplasm] → ADP [cytosol] + H+ [cytosol] + phosphate [cytosol] + sulfoacetate [cytosol]. sulfoacetate transport via ABC system, periplasmatic, no gene assigned.
- S-4-Hydroxywarfarin Glucuronate [extracellular space] ⇌ S-4-Hydroxywarfarin Glucuronate [periplasm]. S-4-Hydroxywarfarin Glucuronate diffusion extracellular to periplasm, no gene assigned.
- S-4-Hydroxywarfarin Glucuronate [periplasm] + H+ [periplasm] → S-4-Hydroxywarfarin Glucuronate [cytosol] + H+ [cytosol]. Glucuronate transport in via proton symport S-4-Hydroxywarfarin Glucuronate, periplasmatic, no gene assigned.
- S-4-Hydroxywarfarin [cytosol] → S-4-Hydroxywarfarin [periplasm]. beta-glucuronidase reaction product export S-4-Hydroxywarfarin, periplasmatic, no gene assigned.
- S-4-Hydroxywarfarin [extracellular space] ⇌ S-4-Hydroxywarfarin [periplasm]. S-4-Hydroxywarfarin diffusion extracellular to periplasm, no gene assigned.
- S-6-Hydroxywarfarin Glucuronate [extracellular space] ⇌ S-6-Hydroxywarfarin Glucuronate [periplasm]. S-6-Hydroxywarfarin Glucuronate diffusion extracellular to periplasm, no gene assigned.
- S-6-Hydroxywarfarin Glucuronate [periplasm] + H+ [periplasm] → S-6-Hydroxywarfarin Glucuronate [cytosol] + H+ [cytosol]. Glucuronate transport in via proton symport S-6-Hydroxywarfarin Glucuronate, periplasmatic, no gene assigned.
- S-6-Hydroxywarfarin [cytosol] → S-6-Hydroxywarfarin [periplasm]. beta-glucuronidase reaction product export S-6-Hydroxywarfarin, periplasmatic, no gene assigned.
- S-6-Hydroxywarfarin [extracellular space] ⇌ S-6-Hydroxywarfarin [periplasm]. S-6-Hydroxywarfarin diffusion extracellular to periplasm, no gene assigned.
- D-Tagaturonate [extracellular space] ⇌ D-Tagaturonate [periplasm]. D-Tagaturonate diffusion extracellular to periplasm, no gene assigned.
- ATP [cytosol] + H2O [cytosol] + D-Tagaturonate [periplasm] → ADP [cytosol] + H+ [cytosol] + phosphate [cytosol] + D-Tagaturonate [cytosol]. D-Tagaturonate transport via ABC system, periplasmatic, no gene assigned.
- N-(2-Methyl-3-Chlorophenyl)-Anthranilic Acid [extracellular space] ⇌ N-(2-Methyl-3-Chlorophenyl)-Anthranilic Acid [periplasm]. N-(2-Methyl-3-Chlorophenyl)-Anthranilic Acid diffusion extracellular to periplasm, no gene assigned.
- H+ [periplasm] + N-(2-Methyl-3-Chlorophenyl)-Anthranilic Acid [periplasm] → H+ [cytosol] + N-(2-Methyl-3-Chlorophenyl)-Anthranilic Acid [cytosol]. Glucuronate transport in via proton symport N-(2-Methyl-3-Chlorophenyl)-Anthranilic Acid, periplasmatic, no gene assigned.
- Taurine [extracellular space] ⇌ Taurine [periplasm]. Taurine diffusion extracellular to periplasm, no gene assigned.
- ATP [cytosol] + H2O [cytosol] + Taurine [periplasm] → ADP [cytosol] + H+ [cytosol] + phosphate [cytosol] + Taurine [cytosol]. taurine transport via ABC system, periplasmatic (EC 3.6.3.36), no gene assigned.
- taurocholate [extracellular space] ⇌ taurocholate [periplasm]. Taurocholate diffusion extracellular to periplasm, no gene assigned.
- taurochenodeoxycholate [extracellular space] ⇌ taurochenodeoxycholate [periplasm]. taurochenodeoxycholate diffusion extracellular to periplasm, no gene assigned.
- Taurodeoxycholic acid [extracellular space] ⇌ Taurodeoxycholic acid [periplasm]. Taurodeoxycholic acid diffusion extracellular to periplasm, no gene assigned.
- Troglitazone Glucuronide [extracellular space] ⇌ Troglitazone Glucuronide [periplasm]. Troglitazone Glucuronide diffusion extracellular to periplasm, no gene assigned.
- H+ [periplasm] + Troglitazone Glucuronide [periplasm] → H+ [cytosol] + Troglitazone Glucuronide [cytosol]. Glucuronate transport in via proton symport Troglitazone Glucuronide, periplasmatic, no gene assigned.
- Troglitazone [cytosol] → Troglitazone [periplasm]. beta-glucuronidase reaction product export Troglitazone, periplasmatic, no gene assigned.
- Troglitazone [extracellular space] ⇌ Troglitazone [periplasm]. Troglitazone diffusion extracellular to periplasm, no gene assigned.
- 5,6,7,8-Tetrahydrofolate [cytosol] → 5,6,7,8-Tetrahydrofolate [periplasm]. Tetrahydrofolate secretion, periplasmatic, no gene assigned.
- 5,6,7,8-Tetrahydrofolate [extracellular space] ⇌ 5,6,7,8-Tetrahydrofolate [periplasm]. 5,6,7,8-Tetrahydrofolate diffusion extracellular to periplasm, no gene assigned.
- Thiamin [extracellular space] ⇌ Thiamin [periplasm]. Thiamin diffusion extracellular to periplasm, no gene assigned.
- ATP [cytosol] + H2O [cytosol] + Thiamin [periplasm] → ADP [cytosol] + H+ [cytosol] + phosphate [cytosol] + Thiamin [cytosol]. thiamine transport via ABC system, periplasmatic, no gene assigned.
- Thiamin [cytosol] → Thiamin [periplasm]. Thiamine export via diffusion, periplasmatic, no gene assigned.
- L-threonine [extracellular space] ⇌ L-threonine [periplasm]. L-threonine diffusion extracellular to periplasm, no gene assigned.
- H+ [periplasm] + L-threonine [periplasm] ⇌ H+ [cytosol] + L-threonine [cytosol]. L-threonine reversible transport via proton symport, periplasmatic, no gene assigned.
- thiomethyl-sulphoxide-conjugate-acetaminophen [cytosol] → thiomethyl-sulphoxide-conjugate-acetaminophen [periplasm]. beta-glucuronidase reaction product export thiomethyl-sulphoxide-conjugate-acetaminophen, periplasmatic, no gene assigned.
- thiomethyl-sulphoxide-conjugate-acetaminophen [extracellular space] ⇌ thiomethyl-sulphoxide-conjugate-acetaminophen [periplasm]. thiomethyl-sulphoxide-conjugate-acetaminophen diffusion extracellular to periplasm, no gene assigned.
- Thymidine [extracellular space] ⇌ Thymidine [periplasm]. Thymidine diffusion extracellular to periplasm, no gene assigned.
- H+ [periplasm] + Thymidine [periplasm] ⇌ H+ [cytosol] + Thymidine [cytosol]. Thymidine Transport in via Proton Symport Reversible, periplasmatic, no gene assigned.
- Sodium [periplasm] + Thymidine [periplasm] → Sodium [cytosol] + Thymidine [cytosol]. Thymidine Transport in via Sodium Symport, periplasmatic, no gene assigned.
- Tolfenamic Acid 1A [cytosol] → Tolfenamic Acid 1A [periplasm]. beta-glucuronidase reaction product export Tolfenamic Acid 1A, periplasmatic, no gene assigned.
- Tolfenamic Acid 1A [extracellular space] ⇌ Tolfenamic Acid 1A [periplasm]. Tolfenamic Acid 1A diffusion extracellular to periplasm, no gene assigned.
- Tolfenamic Acid 1B [cytosol] → Tolfenamic Acid 1B [periplasm]. beta-glucuronidase reaction product export Tolfenamic Acid 1B, periplasmatic, no gene assigned.
- Tolfenamic Acid 1B [extracellular space] ⇌ Tolfenamic Acid 1B [periplasm]. Tolfenamic Acid 1B diffusion extracellular to periplasm, no gene assigned.
- Tolfenamic Acid 1X [cytosol] → Tolfenamic Acid 1X [periplasm]. beta-glucuronidase reaction product export Tolfenamic Acid 1X, periplasmatic, no gene assigned.
- Tolfenamic Acid 1X [extracellular space] ⇌ Tolfenamic Acid 1X [periplasm]. Tolfenamic Acid 1X diffusion extracellular to periplasm, no gene assigned.
- Tolfenamic Acid 2A [cytosol] → Tolfenamic Acid 2A [periplasm]. beta-glucuronidase reaction product export Tolfenamic Acid 2A, periplasmatic, no gene assigned.
- Tolfenamic Acid 2A [extracellular space] ⇌ Tolfenamic Acid 2A [periplasm]. Tolfenamic Acid 2A diffusion extracellular to periplasm, no gene assigned.
- Tolfenamic Acid 2 [cytosol] → Tolfenamic Acid 2 [periplasm]. beta-glucuronidase reaction product export Tolfenamic Acid 2, periplasmatic, no gene assigned.
- Tolfenamic Acid 2 [extracellular space] ⇌ Tolfenamic Acid 2 [periplasm]. Tolfenamic Acid 2 diffusion extracellular to periplasm, no gene assigned.
- Tolfenamic Acid 3 [cytosol] → Tolfenamic Acid 3 [periplasm]. beta-glucuronidase reaction product export Tolfenamic Acid 3, periplasmatic, no gene assigned.
- Tolfenamic Acid 3 [extracellular space] ⇌ Tolfenamic Acid 3 [periplasm]. Tolfenamic Acid 3 diffusion extracellular to periplasm, no gene assigned.
- Tolfenamic Acid 4 [cytosol] → Tolfenamic Acid 4 [periplasm]. beta-glucuronidase reaction product export Tolfenamic Acid 4, periplasmatic, no gene assigned.
- Tolfenamic Acid 4 [extracellular space] ⇌ Tolfenamic Acid 4 [periplasm]. Tolfenamic Acid 4 diffusion extracellular to periplasm, no gene assigned.
- N-(2-Hydroxymethyl-3-Chlorophenyl)-Anthranilic Acid [extracellular space] ⇌ N-(2-Hydroxymethyl-3-Chlorophenyl)-Anthranilic Acid [periplasm]. N-(2-Hydroxymethyl-3-Chlorophenyl)-Anthranilic Acid  diffusion extracellular to periplasm, no gene assigned.
- H+ [periplasm] + N-(2-Hydroxymethyl-3-Chlorophenyl)-Anthranilic Acid [periplasm] → H+ [cytosol] + N-(2-Hydroxymethyl-3-Chlorophenyl)-Anthranilic Acid [cytosol]. Glucuronate transport in via proton symport N-(2-Hydroxymethyl-3-Chlorophenyl)-Anthranilic Acid, periplasmatic, no gene assigned.
- N-(2-Hydroxymethyl-3-Chloro-4-Hydroxyphenyl)-Anthranilic Acid [extracellular space] ⇌ N-(2-Hydroxymethyl-3-Chloro-4-Hydroxyphenyl)-Anthranilic Acid [periplasm]. N-(2-Hydroxymethyl-3-Chloro-4-Hydroxyphenyl)-Anthranilic Acid  diffusion extracellular to periplasm, no gene assigned.
- H+ [periplasm] + N-(2-Hydroxymethyl-3-Chloro-4-Hydroxyphenyl)-Anthranilic Acid [periplasm] → H+ [cytosol] + N-(2-Hydroxymethyl-3-Chloro-4-Hydroxyphenyl)-Anthranilic Acid [cytosol]. Glucuronate transport in via proton symport N-(2-Hydroxymethyl-3-Chloro-4-Hydroxyphenyl)-Anthranilic Acid, periplasmatic, no gene assigned.
- N-(2-Formyl-3-Chlorophenyl) Anthranilic Acid [extracellular space] ⇌ N-(2-Formyl-3-Chlorophenyl) Anthranilic Acid [periplasm]. N-(2-Formyl-3-Chlorophenyl) Anthranilic Acid  diffusion extracellular to periplasm, no gene assigned.
- H+ [periplasm] + N-(2-Formyl-3-Chlorophenyl) Anthranilic Acid [periplasm] → H+ [cytosol] + N-(2-Formyl-3-Chlorophenyl) Anthranilic Acid [cytosol]. Glucuronate transport in via proton symport N-(2-Formyl-3-Chlorophenyl) Anthranilic Acid, periplasmatic, no gene assigned.
- Tolfenamic Acid M4A [extracellular space] ⇌ Tolfenamic Acid M4A [periplasm]. Tolfenamic Acid M4A diffusion extracellular to periplasm, no gene assigned.
- H+ [periplasm] + Tolfenamic Acid M4A [periplasm] → H+ [cytosol] + Tolfenamic Acid M4A [cytosol]. Glucuronate transport in via proton symport Tolfenamic Acid M4A, periplasmatic, no gene assigned.
- N-(2-Methyl-3- Chloro-4-Hydroxyphenyl)-Anthranilic Acid [extracellular space] ⇌ N-(2-Methyl-3- Chloro-4-Hydroxyphenyl)-Anthranilic Acid [periplasm]. N-(2-Methyl-3- Chloro-4-Hydroxyphenyl)-Anthranilic Acid  diffusion extracellular to periplasm, no gene assigned.
- H+ [periplasm] + N-(2-Methyl-3- Chloro-4-Hydroxyphenyl)-Anthranilic Acid [periplasm] → H+ [cytosol] + N-(2-Methyl-3- Chloro-4-Hydroxyphenyl)-Anthranilic Acid [cytosol]. Glucuronate transport in via proton symport N-(2-Methyl-3- Chloro-4-Hydroxyphenyl)-Anthranilic Acid, periplasmatic, no gene assigned.
- Tolfenamic Acid M5A [extracellular space] ⇌ Tolfenamic Acid M5A [periplasm]. Tolfenamic Acid M5A diffusion extracellular to periplasm, no gene assigned.
- H+ [periplasm] + Tolfenamic Acid M5A [periplasm] → H+ [cytosol] + Tolfenamic Acid M5A [cytosol]. Glucuronate transport in via proton symport Tolfenamic Acid M5A, periplasmatic, no gene assigned.
- Tolfenamic Acid M5B [extracellular space] ⇌ Tolfenamic Acid M5B [periplasm]. Tolfenamic Acid M5B diffusion extracellular to periplasm, no gene assigned.
- H+ [periplasm] + Tolfenamic Acid M5B [periplasm] → H+ [cytosol] + Tolfenamic Acid M5B [cytosol]. Glucuronate transport in via proton symport Tolfenamic Acid M5B, periplasmatic, no gene assigned.
- N-(2-Methyl-3-Chloro-5-Hydroxyphenyl)-Anthranilic Acid [extracellular space] ⇌ N-(2-Methyl-3-Chloro-5-Hydroxyphenyl)-Anthranilic Acid [periplasm]. N-(2-Methyl-3-Chloro-5-Hydroxyphenyl)-Anthranilic Acid  diffusion extracellular to periplasm, no gene assigned.
- H+ [periplasm] + N-(2-Methyl-3-Chloro-5-Hydroxyphenyl)-Anthranilic Acid [periplasm] → H+ [cytosol] + N-(2-Methyl-3-Chloro-5-Hydroxyphenyl)-Anthranilic Acid [cytosol]. Glucuronate transport in via proton symport N-(2-Methyl-3-Chloro-5-Hydroxyphenyl)-Anthranilic Acid, periplasmatic, no gene assigned.
- N-(2-Methyl-3-Chloro-5-Hydroxyphenyl)-Anthranilic Acid [cytosol] → N-(2-Methyl-3-Chloro-5-Hydroxyphenyl)-Anthranilic Acid [periplasm]. beta-glucuronidase reaction product export N-(2-Methyl-3-Chloro-5-Hydroxyphenyl)-Anthranilic Acid, periplasmatic, no gene assigned.
- N-(2-Carboxy-3-Chlorophenyl)-Anthranilic Acid [extracellular space] ⇌ N-(2-Carboxy-3-Chlorophenyl)-Anthranilic Acid [periplasm]. N-(2-Carboxy-3-Chlorophenyl)-Anthranilic Acid  diffusion extracellular to periplasm, no gene assigned.
- H+ [periplasm] + N-(2-Carboxy-3-Chlorophenyl)-Anthranilic Acid [periplasm] → H+ [cytosol] + N-(2-Carboxy-3-Chlorophenyl)-Anthranilic Acid [cytosol]. Glucuronate transport in via proton symport N-(2-Carboxy-3-Chlorophenyl)-Anthranilic Acid, periplasmatic, no gene assigned.
- N-(2-Methyl-3-Chloro-4-Metoxyphenyl)-Anthranilic Acid [extracellular space] ⇌ N-(2-Methyl-3-Chloro-4-Metoxyphenyl)-Anthranilic Acid [periplasm]. N-(2-Methyl-3-Chloro-4-Metoxyphenyl)-Anthranilic Acid  diffusion extracellular to periplasm, no gene assigned.
- H+ [periplasm] + N-(2-Methyl-3-Chloro-4-Metoxyphenyl)-Anthranilic Acid [periplasm] → H+ [cytosol] + N-(2-Methyl-3-Chloro-4-Metoxyphenyl)-Anthranilic Acid [cytosol]. Glucuronate transport in via proton symport N-(2-Methyl-3-Chloro-4-Metoxyphenyl)-Anthranilic Acid, periplasmatic, no gene assigned.
- Tolfenamic Acid [cytosol] → Tolfenamic Acid [periplasm]. beta-glucuronidase reaction product export Tolfenamic Acid, periplasmatic, no gene assigned.
- Tolfenamic Acid [extracellular space] ⇌ Tolfenamic Acid [periplasm]. Tolfenamic Acid diffusion extracellular to periplasm, no gene assigned.
- Telmisartan Glucuronide [extracellular space] ⇌ Telmisartan Glucuronide [periplasm]. Telmisartan Glucuronide diffusion extracellular to periplasm, no gene assigned.
- H+ [periplasm] + Telmisartan Glucuronide [periplasm] → H+ [cytosol] + Telmisartan Glucuronide [cytosol]. Glucuronate transport in via proton symport Telmisartan Glucuronide, periplasmatic, no gene assigned.
- Telmisartan [cytosol] → Telmisartan [periplasm]. beta-glucuronidase reaction product export Telmisartan, periplasmatic, no gene assigned.
- Telmisartan [extracellular space] ⇌ Telmisartan [periplasm]. Telmisartan diffusion extracellular to periplasm, no gene assigned.
- thiomethyl-conjugate-acetaminophen [cytosol] → thiomethyl-conjugate-acetaminophen [periplasm]. beta-glucuronidase reaction product export thiomethyl-conjugate-acetaminophen, periplasmatic, no gene assigned.
- thiomethyl-conjugate-acetaminophen [extracellular space] ⇌ thiomethyl-conjugate-acetaminophen [periplasm]. thiomethyl-conjugate-acetaminophen diffusion extracellular to periplasm, no gene assigned.
- Trimethylamine N-oxide [extracellular space] ⇌ Trimethylamine N-oxide [periplasm]. Trimethylamine N-oxide diffusion extracellular to periplasm, no gene assigned.
- trimethylamine [extracellular space] ⇌ trimethylamine [periplasm]. trimethylamine diffusion extracellular to periplasm, no gene assigned.
- Tolcapone N-Acetyl Amino Glucuronide [extracellular space] ⇌ Tolcapone N-Acetyl Amino Glucuronide [periplasm]. Tolcapone N-Acetyl Amino Glucuronide diffusion extracellular to periplasm, no gene assigned.
- H+ [periplasm] + Tolcapone N-Acetyl Amino Glucuronide [periplasm] → H+ [cytosol] + Tolcapone N-Acetyl Amino Glucuronide [cytosol]. Glucuronate transport in via proton symport Tolcapone N-Acetyl Amino Glucuronide, periplasmatic, no gene assigned.
- Tolcapone N-Acetyl Amino Metabolite [cytosol] → Tolcapone N-Acetyl Amino Metabolite [periplasm]. beta-glucuronidase reaction product export Tolcapone N-Acetyl Amino Metabolite, periplasmatic, no gene assigned.
- Tolcapone N-Acetyl Amino Metabolite [extracellular space] ⇌ Tolcapone N-Acetyl Amino Metabolite [periplasm]. Tolcapone N-Acetyl Amino Metabolite diffusion extracellular to periplasm, no gene assigned.
- Tolcapone Amine Glucuronide [extracellular space] ⇌ Tolcapone Amine Glucuronide [periplasm]. Tolcapone Amine Glucuronide diffusion extracellular to periplasm, no gene assigned.
- H+ [periplasm] + Tolcapone Amine Glucuronide [periplasm] → H+ [cytosol] + Tolcapone Amine Glucuronide [cytosol]. Glucuronate transport in via proton symport Tolcapone Amine Glucuronide, periplasmatic, no gene assigned.
- Tolcapone Amine Derivative [cytosol] → Tolcapone Amine Derivative [periplasm]. beta-glucuronidase reaction product export Tolcapone Amine Derivative, periplasmatic, no gene assigned.
- Tolcapone Amine Derivative [extracellular space] ⇌ Tolcapone Amine Derivative [periplasm]. Tolcapone Amine Derivative diffusion extracellular to periplasm, no gene assigned.
- Tolcapone 3-Beta-D-Glucuronide [extracellular space] ⇌ Tolcapone 3-Beta-D-Glucuronide [periplasm]. Tolcapone 3-Beta-D-Glucuronide diffusion extracellular to periplasm, no gene assigned.
- H+ [periplasm] + Tolcapone 3-Beta-D-Glucuronide [periplasm] → H+ [cytosol] + Tolcapone 3-Beta-D-Glucuronide [cytosol]. Glucuronate transport in via proton symport Tolcapone 3-Beta-D-Glucuronide, periplasmatic, no gene assigned.
- Tolcapone [cytosol] → Tolcapone [periplasm]. beta-glucuronidase reaction product export Tolcapone?Ñ?è, periplasmatic, no gene assigned.
- Tolcapone [extracellular space] ⇌ Tolcapone [periplasm]. Tolcapone?Ñ?è diffusion extracellular to periplasm, no gene assigned.
- Tempol Hydroxylamine [cytosol] → Tempol Hydroxylamine [periplasm]. beta-glucuronidase reaction product export Tempol Hydroxylamine, periplasmatic, no gene assigned.
- Tempol Hydroxylamine [extracellular space] ⇌ Tempol Hydroxylamine [periplasm]. Tempol Hydroxylamine diffusion extracellular to periplasm, no gene assigned.
- Tempol 1-O-Glucuronide And 4-O-Glucoside [extracellular space] ⇌ Tempol 1-O-Glucuronide And 4-O-Glucoside [periplasm]. Tempol 1-O-Glucuronide And 4-O-Glucoside diffusion extracellular to periplasm, no gene assigned.
- H+ [periplasm] + Tempol 1-O-Glucuronide And 4-O-Glucoside [periplasm] → H+ [cytosol] + Tempol 1-O-Glucuronide And 4-O-Glucoside [cytosol]. Glucuronate transport in via proton symport Tempol 1-O-Glucuronide And 4-O-Glucoside, periplasmatic, no gene assigned.
- Tempol 4-O-Glucuronide [extracellular space] ⇌ Tempol 4-O-Glucuronide [periplasm]. Tempol 4-O-Glucuronide diffusion extracellular to periplasm, no gene assigned.
- H+ [periplasm] + Tempol 4-O-Glucuronide [periplasm] → H+ [cytosol] + Tempol 4-O-Glucuronide [cytosol]. Glucuronate transport in via proton symport Tempol 4-O-Glucuronide, periplasmatic, no gene assigned.
- Tempol 4-O-Glucoside [cytosol] → Tempol 4-O-Glucoside [periplasm]. beta-glucuronidase reaction product export Tempol 4-O-Glucoside, periplasmatic, no gene assigned.
- Tempol 4-O-Glucoside [extracellular space] ⇌ Tempol 4-O-Glucoside [periplasm]. Tempol 4-O-Glucoside diffusion extracellular to periplasm, no gene assigned.
- Trehalose [extracellular space] ⇌ Trehalose [periplasm]. Trehalose diffusion extracellular to periplasm, no gene assigned.
- Phosphoenolpyruvate [cytosol] + Trehalose [periplasm] → Pyruvate [cytosol] + alpha,alpha-Trehalose 6-phosphate [cytosol]. trehalose transport via PEP:Pyr PTS, periplasmatic (EC 2.7.1.69), no gene assigned.
- L-tryptophan [extracellular space] ⇌ L-tryptophan [periplasm]. L-tryptophan diffusion extracellular to periplasm, no gene assigned.
- H+ [periplasm] + L-tryptophan [periplasm] ⇌ H+ [cytosol] + L-tryptophan [cytosol]. L-tryptophan reversible transport via proton symport, periplasmatic, no gene assigned.
- thiomethyl-sulphoxide-acetaminophen-glucuronide [extracellular space] ⇌ thiomethyl-sulphoxide-acetaminophen-glucuronide [periplasm]. thiomethyl-sulphoxide-acetaminophen-glucuronide diffusion extracellular to periplasm, no gene assigned.
- H+ [periplasm] + thiomethyl-sulphoxide-acetaminophen-glucuronide [periplasm] → H+ [cytosol] + thiomethyl-sulphoxide-acetaminophen-glucuronide [cytosol]. Glucuronate transport in via proton symport thiomethyl-sulphoxide-acetaminophen-glucuronide, periplasmatic, no gene assigned.
- thiosulfate(2-) [extracellular space] ⇌ thiosulfate(2-) [periplasm]. thiosulfate(2-) diffusion extracellular to periplasm, no gene assigned.
- ATP [cytosol] + H2O [cytosol] + thiosulfate(2-) [periplasm] → ADP [cytosol] + H+ [cytosol] + phosphate [cytosol] + thiosulfate(2-) [cytosol]. thiosulfate transport via ABC system, periplasmatic (EC 3.6.3.25), no gene assigned.
- tetradecanoate (n-C14:0) [extracellular space] ⇌ tetradecanoate (n-C14:0) [periplasm]. tetradecanoate (n-C14:0) diffusion extracellular to periplasm, no gene assigned.
- H+ [periplasm] + tetradecanoate (n-C14:0) [periplasm] → H+ [cytosol] + tetradecanoate (n-C14:0) [cytosol]. Tetradecanoate transport via proton symport, periplasmatic, no gene assigned.
- L-tyrosine [extracellular space] ⇌ L-tyrosine [periplasm]. L-tyrosine diffusion extracellular to periplasm, no gene assigned.
- H+ [periplasm] + L-tyrosine [periplasm] ⇌ H+ [cytosol] + L-tyrosine [cytosol]. L-tyrosine reversible transport via proton symport, periplasmatic, no gene assigned.
- uracil [extracellular space] ⇌ uracil [periplasm]. uracil diffusion extracellular to periplasm, no gene assigned.
- H+ [periplasm] + uracil [periplasm] → H+ [cytosol] + uracil [cytosol]. uracil transport in via proton symport, periplasmatic, no gene assigned.
- Uridine [extracellular space] ⇌ Uridine [periplasm]. Uridine diffusion extracellular to periplasm, no gene assigned.
- H+ [periplasm] + Uridine [periplasm] ⇌ H+ [cytosol] + Uridine [cytosol]. Uridine Transport in via Proton Symport Reversible, periplasmatic, no gene assigned.
- Sodium [periplasm] + Uridine [periplasm] → Sodium [cytosol] + Uridine [cytosol]. Uridine Transport in via Sodium Symport, periplasmatic, no gene assigned.
- L-valine [extracellular space] ⇌ L-valine [periplasm]. L-valine diffusion extracellular to periplasm, no gene assigned.
- ATP [cytosol] + H2O [cytosol] + L-valine [periplasm] → ADP [cytosol] + H+ [cytosol] + phosphate [cytosol] + L-valine [cytosol]. L-valine transport via ABC system, periplasmatic, no gene assigned.
- H+ [periplasm] + L-valine [periplasm] ⇌ H+ [cytosol] + L-valine [cytosol]. L-valine reversible transport via proton symport, periplasmatic, no gene assigned.
- Xanthine [extracellular space] ⇌ Xanthine [periplasm]. Xanthine diffusion extracellular to periplasm, no gene assigned.
- H+ [periplasm] + Xanthine [periplasm] → H+ [cytosol] + Xanthine [cytosol]. xanthine transport in via proton symport, periplasmatic, no gene assigned.
- aldehydo-D-xylose [extracellular space] ⇌ aldehydo-D-xylose [periplasm]. aldehydo-D-xylose diffusion extracellular to periplasm, no gene assigned.
- ATP [cytosol] + H2O [cytosol] + aldehydo-D-xylose [periplasm] → ADP [cytosol] + H+ [cytosol] + phosphate [cytosol] + aldehydo-D-xylose [cytosol]. D-xylose transport via ABC system, periplasmatic, no gene assigned.
- aldehydo-D-xylose [periplasm] ⇌ aldehydo-D-xylose [cytosol]. D-Xylose Reversible Transport, periplasmatic, no gene assigned.
- Zinc [extracellular space] ⇌ Zinc [periplasm]. Zinc diffusion extracellular to periplasm, no gene assigned.
- ATP [cytosol] + H2O [cytosol] + Zinc [periplasm] → ADP [cytosol] + H+ [cytosol] + phosphate [cytosol] + Zinc [cytosol]. zinc transport via ABC system, periplasmatic (EC 3.6.3.5), no gene assigned.

Subsystem: Transport, periplasmatic